One subsystem of AGORA2 Enterococcus faecalis B5076, a genome-scale metabolic model of Enterococcus faecalis B5076, version 2.01: 172 reactions and 169 genes (part 2 of 2).

81. Glycyl-L-phenylalanine transport via ABC system
   ATP [cytosol] + Glycylphenylalanine [extracellular space] + H2O [cytosol] => ADP [cytosol] + Glycylphenylalanine [cytosol] + H+ [cytosol] + phosphate [cytosol]
   Genes: (SQU_RS07985 or SQU_RS18235) or (SQU_RS18225 or SQU_RS07975) or (SQU_RS07980 or SQU_RS18240) or (SQU_RS11030 or SQU_RS08800 or SQU_RS04195 or SQU_RS12340 or SQU_RS18100 or SQU_RS18220 or SQU_RS07510 or SQU_RS16025 or SQU_RS17905 or SQU_RS07960)

82. Glycyl-L-proline transport via ABC system
   ATP [cytosol] + Glycylproline [extracellular space] + H2O [cytosol] => ADP [cytosol] + Glycylproline [cytosol] + H+ [cytosol] + phosphate [cytosol]
   Genes: (SQU_RS18235 or SQU_RS07985) or (SQU_RS07975 or SQU_RS18225) or (SQU_RS18240 or SQU_RS07980) or (SQU_RS11030 or SQU_RS12340 or SQU_RS04195 or SQU_RS08800 or SQU_RS18100 or SQU_RS18220 or SQU_RS07510 or SQU_RS16025 or SQU_RS17905 or SQU_RS07960)

83. Glycyl-L-tyrosine transport via ABC system
   ATP [cytosol] + Glycyl-L-tyrosine [extracellular space] + H2O [cytosol] => ADP [cytosol] + Glycyl-L-tyrosine [cytosol] + H+ [cytosol] + phosphate [cytosol]
   Genes: (SQU_RS07985 or SQU_RS18235) or (SQU_RS07975 or SQU_RS18225) or (SQU_RS18240 or SQU_RS07980) or (SQU_RS18100 or SQU_RS12340 or SQU_RS04195 or SQU_RS08800 or SQU_RS18220 or SQU_RS07510 or SQU_RS11030 or SQU_RS07960 or SQU_RS17905 or SQU_RS16025)

84. Glycine Reversible Transport via Proton Symport
   Glycine [extracellular space] + H+ [extracellular space] <=> Glycine [cytosol] + H+ [cytosol]
   Genes: 1157412.3.990_7.peg

85. guanine transport in via proton symport
   Guanine [extracellular space] + H+ [extracellular space] => Guanine [cytosol] + H+ [cytosol]

86. H2O Transport via Diffusion
   H2O [extracellular space] <=> H2O [cytosol]

87. Heme transport via ABC system, EC 3.6.3.41
   ATP [cytosol] + H2O [cytosol] + Protoheme [extracellular space] => ADP [cytosol] + H+ [cytosol] + Protoheme [cytosol] + phosphate [cytosol]

88. Mercury (Hg+2) ABC transporter
   ATP [cytosol] + H2O [cytosol] + Hg2+ [cytosol] => ADP [cytosol] + H+ [cytosol] + Hg2+ [extracellular space] + phosphate [cytosol]
   Genes: SQU_RS07285 or SQU_RS10455 or SQU_RS07805 or SQU_RS15565

89. L-histidine reversible transport via proton symport
   H+ [extracellular space] + L-histidine [extracellular space] <=> H+ [cytosol] + L-histidine [cytosol]

90. Hydroxymethylpyrimidine transport via ABC
   4-Amino-5-hydroxymethyl-2-methylpyrimidine [extracellular space] + ATP [cytosol] + H2O [cytosol] => 4-Amino-5-hydroxymethyl-2-methylpyrimidine [cytosol] + ADP [cytosol] + H+ [cytosol] + phosphate [cytosol]
   Genes: 1157412.3.2418_29.peg

91. Hypoxanthine Transport
   Hypoxanthine [extracellular space] <=> Hypoxanthine [cytosol]
   Genes: SQU_RS17370 or SQU_RS08625

92. L-isoleucine reversible transport via proton symport
   H+ [extracellular space] + L-isoleucine [extracellular space] <=> H+ [cytosol] + L-isoleucine [cytosol]
   Genes: SQU_RS04830

93. Lactulose transport via proton symport
   H+ [extracellular space] + Lactulose [extracellular space] <=> H+ [cytosol] + Lactulose [cytosol]

94. lactose transport via ABC system (import)
   ATP [cytosol] + H2O [cytosol] + Lactose [extracellular space] => ADP [cytosol] + H+ [cytosol] + Lactose [cytosol] + phosphate [cytosol]

95. L-leucine reversible transport via proton symport
   H+ [extracellular space] + L-leucine [extracellular space] <=> H+ [cytosol] + L-leucine [cytosol]
   Genes: SQU_RS04830

96. L-lysine reversible transport via proton symport
   H+ [extracellular space] + L-lysine [extracellular space] <=> H+ [cytosol] + L-lysine [cytosol]
   Genes: 1157412.3.236_25.peg

97. L-Lactate Reversible Transport via Proton Symport
   H+ [extracellular space] + L-lactate [extracellular space] <=> H+ [cytosol] + L-lactate [cytosol]

98. maltohexaose transport via ABC system
   ATP [cytosol] + H2O [cytosol] + Maltohexaose [extracellular space] => ADP [cytosol] + H+ [cytosol] + Maltohexaose [cytosol] + phosphate [cytosol]
   Genes: SQU_RS10185 or SQU_RS10180 or SQU_RS10190

99. Maltotriose transport via ABC system, EC 3.6.3
   ATP [cytosol] + H2O [cytosol] + maltotriose [extracellular space] => ADP [cytosol] + H+ [cytosol] + maltotriose [cytosol] + phosphate [cytosol]
   Genes: SQU_RS10185 and unknown gene and SQU_RS10180 and SQU_RS10190

100. maltose transport via ABC system, EC 3.6.3.19
   ATP [cytosol] + H2O [cytosol] + Maltose [extracellular space] => ADP [cytosol] + H+ [cytosol] + Maltose [cytosol] + phosphate [cytosol]
   Genes: (SQU_RS14090 and SQU_RS14080 and SQU_RS14085) or SQU_RS08115 or (SQU_RS10185 and SQU_RS10180 and SQU_RS10190)

101. maltose transport via PEP:Pyr PTS
   Maltose [extracellular space] + Phosphoenolpyruvate [cytosol] => Maltose 6-phosphate [cytosol] + Pyruvate [cytosol]
   Genes: SQU_RS07060 and (SQU_RS04030 or SQU_RS08210) and (SQU_RS04030 or SQU_RS08210) and unknown gene

102. L-malate reversible transport via proton symport
   H+ [extracellular space] + L-malate [extracellular space] <=> H+ [cytosol] + L-malate [cytosol]

103. mannose transport via ABC transporter
   ATP [cytosol] + H2O [cytosol] + D-Mannose [extracellular space] => ADP [cytosol] + H+ [cytosol] + D-Mannose [cytosol] + phosphate [cytosol]

104. D-mannose transport via PEP:Pyr PTS
   D-Mannose [extracellular space] + Phosphoenolpyruvate [cytosol] => D-Mannose 6-phosphate [cytosol] + Pyruvate [cytosol]
   Genes: (SQU_RS04005 or SQU_RS18710 or SQU_RS17850 or SQU_RS13080) or ((SQU_RS04000 or SQU_RS13085 or SQU_RS17855 or SQU_RS18705) and SQU_RS07060 and (SQU_RS13090 or SQU_RS19340 or SQU_RS17860 or SQU_RS06125 or SQU_RS03995 or SQU_RS03990) and unknown gene and (SQU_RS03995 or SQU_RS17870 or SQU_RS13095))

105. L-methionyl-L-alanine transport via ABC system
   ATP [cytosol] + H2O [cytosol] + L-methionyl-L-alanine [extracellular space] => ADP [cytosol] + H+ [cytosol] + L-methionyl-L-alanine [cytosol] + phosphate [cytosol]
   Genes: (SQU_RS18235 or SQU_RS07985) or (SQU_RS07975 or SQU_RS18225) or (SQU_RS18240 or SQU_RS07980) or (SQU_RS16025 or SQU_RS07960 or SQU_RS17905 or SQU_RS11030 or SQU_RS18100 or SQU_RS08800 or SQU_RS04195 or SQU_RS12340 or SQU_RS07510 or SQU_RS18220)

106. D-methionine transport via ABC system
   ATP [cytosol] + H2O [cytosol] + D-Methionine [extracellular space] => ADP [cytosol] + H+ [cytosol] + D-Methionine [cytosol] + phosphate [cytosol]
   Genes: (SQU_RS18635 or SQU_RS15135 or SQU_RS13700) and (SQU_RS15140 or SQU_RS13705) and unknown gene

107. L-methionine S-oxide transport via ABC system
   ATP [cytosol] + H2O [cytosol] + L-Methionine Sulfoxide [extracellular space] => ADP [cytosol] + H+ [cytosol] + L-Methionine Sulfoxide [cytosol] + phosphate [cytosol]
   Genes: (SQU_RS13705 or SQU_RS15140) and (SQU_RS13700 or SQU_RS18635 or SQU_RS15135) and unknown gene

108. L-methionine R-oxide transport via ABC system
   ATP [cytosol] + H2O [cytosol] + L-methionine-R-sulfoxide [extracellular space] => ADP [cytosol] + H+ [cytosol] + L-methionine-R-sulfoxide [cytosol] + phosphate [cytosol]
   Genes: unknown gene and (SQU_RS15140 or SQU_RS13705) and (SQU_RS18635 or SQU_RS15135 or SQU_RS13700)

109. L-methionine transport via ABC system
   ATP [cytosol] + H2O [cytosol] + L-methionine [extracellular space] => ADP [cytosol] + H+ [cytosol] + L-methionine [cytosol] + phosphate [cytosol]
   Genes: 1157412.3.1930_28.peg or 1157412.3.1932_26.peg or 1157412.3.2893_23.peg

110. Menaquinone Secretion/ Uptake (Menaquinone 8)
   Menaquinone 8 [cytosol] <=> Menaquinone 8 [extracellular space]

111. mannitol transport via PEP:Pyr PTS
   D-Mannitol [extracellular space] + Phosphoenolpyruvate [cytosol] => D-Mannitol 1-phosphate [cytosol] + Pyruvate [cytosol]
   Genes: (SQU_RS05890 or SQU_RS05905) and SQU_RS07060 and (SQU_RS05880 or SQU_RS05900) and (SQU_RS05880 or SQU_RS05900) and unknown gene

112. manganese transport via ABC system, EC 3.6.3.35
   ATP [cytosol] + H2O [cytosol] + Mn2+ [extracellular space] => ADP [cytosol] + H+ [cytosol] + Mn2+ [cytosol] + phosphate [cytosol]
   Genes: SQU_RS13680 and SQU_RS13675 and unknown gene and SQU_RS13670

113. manganese transport in via proton symport
   H+ [extracellular space] + Mn2+ [extracellular space] => H+ [cytosol] + Mn2+ [cytosol]
   Genes: SQU_RS12845 or SQU_RS08785

114. Menaquinone 7 secretion
   Menaquinone 7 [cytosol] => Menaquinone 7 [extracellular space]

115. Transport of Thf, Extracellular
   5-Methyltetrahydrofolate [cytosol] => 5-Methyltetrahydrofolate [extracellular space]

116. Nicotinic acid transport in via ABC transporter
   ATP [cytosol] + H2O [cytosol] + Nicotinate [extracellular space] => ADP [cytosol] + H+ [cytosol] + Nicotinate [cytosol] + phosphate [cytosol]
   Genes: 1157412.3.833.peg

117. Sodium Proton Antiporter (H:Na Is 1:1)
   H+ [extracellular space] + Sodium [cytosol] <=> H+ [cytosol] + Sodium [extracellular space]
   Genes: (SQU_RS05350 or SQU_RS11315) or (unknown gene and (SQU_RS05350 or SQU_RS11315))

118. Transport of Ammonium ion, EC 3.2.1.18
   Ammonium [extracellular space] <=> Ammonium [cytosol]

119. NMN permease
   NMN [extracellular space] => NMN [cytosol]
   Genes: 1157412.3.646_8.peg

120. O2 transport in via diffusion
   O2 [extracellular space] => O2 [cytosol]

121. Lead (Pb+2) ABC transporter
   ATP [cytosol] + H2O [cytosol] + Lead [cytosol] => ADP [cytosol] + H+ [cytosol] + Lead [extracellular space] + phosphate [cytosol]
   Genes: SQU_RS07285 or SQU_RS10455 or SQU_RS15565 or SQU_RS07805

122. phosphate transport via ABC system, EC 3.6.3.27
   ATP [cytosol] + H2O [cytosol] + phosphate [extracellular space] => ADP [cytosol] + H+ [cytosol] + 2 phosphate [cytosol]
   Genes: SQU_RS12185 and SQU_RS12180 and (SQU_RS12175 or SQU_RS12170) and (SQU_RS11930 or SQU_RS12190)

123. Transport of Orthophosphate, EC 3.2.1.18
   H+ [extracellular space] + phosphate [extracellular space] <=> H+ [cytosol] + phosphate [cytosol]
   Genes: SQU_RS14875

124. Pantothenate transport via ECF transporter
   ATP [cytosol] + H2O [cytosol] + (R)-Pantothenate [extracellular space] => ADP [cytosol] + H+ [cytosol] + phosphate [cytosol] + (R)-Pantothenate [cytosol]

125. Diphosphate export via proton symport
   H+ [cytosol] + Diphosphate [cytosol] => H+ [extracellular space] + Diphosphate [extracellular space]
   Genes: SQU_RS14875

126. L-proline transport via ABC system
   ATP [cytosol] + H2O [cytosol] + L-proline [extracellular space] => ADP [cytosol] + H+ [cytosol] + phosphate [cytosol] + L-proline [cytosol]
   Genes: SQU_RS06880 or SQU_RS06885

127. Putrescine-ABC transport, EC 3.6.3.31
   ATP [cytosol] + H2O [cytosol] + Putrescine [extracellular space] => ADP [cytosol] + H+ [cytosol] + phosphate [cytosol] + Putrescine [cytosol]
   Genes: unknown genes and (SQU_RS09570 or SQU_RS15690) and (SQU_RS09560 or SQU_RS15685) and unknown gene and (SQU_RS09565 or SQU_RS15680) and (SQU_RS15675 or SQU_RS09575)

128. Pyridoxamine transport via ECF transporter
   ATP [cytosol] + H2O [cytosol] + Pyridoxamine [extracellular space] => ADP [cytosol] + H+ [cytosol] + phosphate [cytosol] + Pyridoxamine [cytosol]

129. Pyridoxine transport via ECF transporter
   ATP [cytosol] + H2O [cytosol] + Pyridoxine [extracellular space] => ADP [cytosol] + H+ [cytosol] + phosphate [cytosol] + Pyridoxine [cytosol]

130. Pyridoxal transport via ECF transporter
   ATP [cytosol] + H2O [cytosol] + Pyridoxal [extracellular space] => ADP [cytosol] + H+ [cytosol] + phosphate [cytosol] + Pyridoxal [cytosol]

131. Ubiquinone-8 uptake via ABC transporter
   ATP [cytosol] + H2O [cytosol] + Ubiquinone-8 [extracellular space] => ADP [cytosol] + H+ [cytosol] + phosphate [cytosol] + Ubiquinone-8 [cytosol]

132. beta-glucuronidase reaction product export R406
   R406 [cytosol] => R406 [extracellular space]

133. R788 (Fostamatinib) transport in via proton symport
   H+ [extracellular space] + R788 (Fostamatinib) [extracellular space] => H+ [cytosol] + R788 (Fostamatinib) [cytosol]

134. riboflavin transport in via proton symport
   H+ [extracellular space] + Riboflavin [extracellular space] => H+ [cytosol] + Riboflavin [cytosol]
   Genes: SQU_RS11155

135. Postulated Transport Reaction
   Riboflavin [extracellular space] <=> Riboflavin [cytosol]
   Genes: 1157412.3.1248.peg

136. salicin transport via PEP:Pyr PTS
   Phosphoenolpyruvate [cytosol] + Salicin [extracellular space] => Pyruvate [cytosol] + Salicin 6-phosphate [cytosol]
   Genes: (SQU_RS11470 or SQU_RS05230 or SQU_RS15445) and (SQU_RS05230 or SQU_RS11470 or SQU_RS15445) and SQU_RS07060 and unknown gene and (SQU_RS11470 or SQU_RS05230 or SQU_RS15445)

137. D sorbitol transport via PEPPyr PTS
   Phosphoenolpyruvate [cytosol] + D-glucitol [extracellular space] => Pyruvate [cytosol] + D-Sorbitol 6-phosphate [cytosol]
   Genes: SQU_RS03765 and SQU_RS03760 and SQU_RS07060 and SQU_RS03755 and unknown gene

138. L-serine reversible transport via proton symport
   H+ [extracellular space] + L-serine [extracellular space] <=> H+ [cytosol] + L-serine [cytosol]

139. sulfate transport in via proton symport
   H+ [extracellular space] + sulfate [extracellular space] <=> H+ [cytosol] + sulfate [cytosol]
   Genes: SQU_RS08030 or SQU_RS17725

140. spermidine transport via ABC system, EC 3.6.3.31
   ATP [cytosol] + H2O [cytosol] + Spermidine [extracellular space] => ADP [cytosol] + H+ [cytosol] + phosphate [cytosol] + Spermidine [cytosol]
   Genes: unknown genes and (SQU_RS09570 or SQU_RS15690) and unknown gene and (SQU_RS15675 or SQU_RS09575) and (SQU_RS09565 or SQU_RS15680) and (SQU_RS09560 or SQU_RS15685)

141. succinate transport via proton symport
   H+ [extracellular space] + Succinate [extracellular space] <=> H+ [cytosol] + Succinate [cytosol]

142. sucrose transport via PEP:Pyr PTS, EC 2.7.1.69
   Phosphoenolpyruvate [cytosol] + Sucrose [extracellular space] => Pyruvate [cytosol] + Sucrose 6-phosphate [cytosol]
   Genes: unknown gene and (SQU_RS11440 or SQU_RS14840) and SQU_RS07060 and (SQU_RS14840 or SQU_RS11440)

143. Tetrahydrofolate secretion
   5,6,7,8-Tetrahydrofolate [cytosol] => 5,6,7,8-Tetrahydrofolate [extracellular space]

144. thiamine transport via ABC system
   ATP [cytosol] + H2O [cytosol] + Thiamin [extracellular space] => ADP [cytosol] + H+ [cytosol] + phosphate [cytosol] + Thiamin [cytosol]
   Genes: 1157412.3.2757.peg

145. Thiamine Transport in via Proton Antiport
   H+ [cytosol] + Thiamin [extracellular space] <=> H+ [extracellular space] + Thiamin [cytosol]
   Genes: SQU_RS18985

146. L-threonine reversible transport via proton symport
   H+ [extracellular space] + L-threonine [extracellular space] <=> H+ [cytosol] + L-threonine [cytosol]

147. Trimethylamine N-oxide transport via proton symport, reversible
   H+ [extracellular space] + Trimethylamine N-oxide [extracellular space] <=> H+ [cytosol] + Trimethylamine N-oxide [cytosol]

148. Trimethylamine transport via proton symport, reversible
   H+ [extracellular space] + trimethylamine [extracellular space] <=> H+ [cytosol] + trimethylamine [cytosol]

149. trehalose transport via PEP:Pyr PTS, EC 2.7.1.69
   Phosphoenolpyruvate [cytosol] + Trehalose [extracellular space] => Pyruvate [cytosol] + alpha,alpha-Trehalose 6-phosphate [cytosol]
   Genes: SQU_RS14040 and unknown gene and SQU_RS14040 and SQU_RS07060

150. L-tryptophan reversible transport via proton symport
   H+ [extracellular space] + L-tryptophan [extracellular space] <=> H+ [cytosol] + L-tryptophan [cytosol]

151. Tyramine transport in via proton symport reversible
   H+ [extracellular space] + Tyramine [extracellular space] <=> H+ [cytosol] + Tyramine [cytosol]

152. L-tyrosine reversible transport via proton symport
   H+ [extracellular space] + L-tyrosine [extracellular space] <=> H+ [cytosol] + L-tyrosine [cytosol]
   Genes: 1157412.3.545.peg

153. uracil transport in via proton symport
   H+ [extracellular space] + uracil [extracellular space] => H+ [cytosol] + uracil [cytosol]
   Genes: SQU_RS18985 or SQU_RS12005

154. L-valine reversible transport via proton symport
   H+ [extracellular space] + L-valine [extracellular space] <=> H+ [cytosol] + L-valine [cytosol]
   Genes: SQU_RS04830

155. xanthine transport in via proton symport
   H+ [extracellular space] + Xanthine [extracellular space] => H+ [cytosol] + Xanthine [cytosol]
   Genes: 1157412.3.2077.peg

156. zinc transport via ABC system, EC 3.6.3.5
   ATP [cytosol] + H2O [cytosol] + Zinc [extracellular space] => ADP [cytosol] + H+ [cytosol] + phosphate [cytosol] + Zinc [cytosol]
   Genes: SQU_RS04170 and SQU_RS04175 and SQU_RS04165

157. Major Facilitator (Mfs) Tcdb:2.A.18.6.3
   L-glutamate [extracellular space] + Sodium [extracellular space] => L-glutamate [cytosol] + Sodium [cytosol]
   Genes: SQU_RS05790

158. Major Facilitator(MFS) TCDB:2.A.1.14.6
   Chloride [extracellular space] <=> Chloride [cytosol]
   Genes: SQU_RS17740

159. 7-Aminoclonazepam transport, reversible, hypothetical reaction
   7-Aminoclonazepam [extracellular space] <=> 7-Aminoclonazepam [cytosol]

160. 7-Amino Nitrozepam transport, reversible, hypothetical reaction
   7-Amino Nitrozepam [extracellular space] <=> 7-Amino Nitrozepam [cytosol]

161. Chloramphenicol transport, reversible, hypothetical reaction
   Chloramphenicol [extracellular space] <=> Chloramphenicol [cytosol]

162. Clonazepam transport, reversible, hypothetical reaction
   Clonazepam [extracellular space] <=> Clonazepam [cytosol]

163. Nitrosochloramphenicol transport, reversible, hypothetical reaction
   Nitrosochloramphenicol [extracellular space] <=> Nitrosochloramphenicol [cytosol]

164. Nitrazepam transport, reversible, hypothetical reaction
   Nitrazepam, Benzalin, Neozepam [extracellular space] <=> Nitrazepam, Benzalin, Neozepam [cytosol]

165. Copper transport via ABC system, EC 3.6.3.4
   ATP [cytosol] + Cu2+ [extracellular space] + H2O [cytosol] => ADP [cytosol] + Cu2+ [cytosol] + H+ [cytosol] + phosphate [cytosol]
   Genes: SQU_RS15565 or SQU_RS07805 or SQU_RS10455 or SQU_RS05360 or SQU_RS07285

166. Copper export via ATPase, EC 3.6.3, 3.6.3.4
   ATP [cytosol] + Cu2+ [cytosol] + H2O [cytosol] => ADP [cytosol] + Cu2+ [extracellular space] + H+ [cytosol] + phosphate [cytosol]
   Genes: SQU_RS05360 or SQU_RS10455 or SQU_RS07285 or SQU_RS15565 or SQU_RS07805

167. potassium transport via uniport reversible (facilitated diffusion)
   potassium [extracellular space] <=> potassium [cytosol]

168. potassium proton antiporter irreversible
   H+ [extracellular space] + potassium [cytosol] => H+ [cytosol] + potassium [extracellular space]
   Genes: SQU_RS05345 or SQU_RS16905

169. magnesium transport via ABC system, EC 3.6.3.2
   ATP [cytosol] + H2O [cytosol] + magnesium [extracellular space] => ADP [cytosol] + H+ [cytosol] + magnesium [cytosol] + phosphate [cytosol]

170. magnesium transport in/out via permease (no H+)
   magnesium [cytosol] <=> magnesium [extracellular space]
   Genes: SQU_RS08345

171. D-ribose transport out via ABC system
   ATP [cytosol] + H2O [cytosol] + D-ribose [cytosol] => ADP [cytosol] + H+ [cytosol] + phosphate [cytosol] + D-ribose [extracellular space]
   Genes: unknown gene and SQU_RS17520 and unknown genes

172. D-ribose transport via ABC system, EC 3.6.3.17
   ATP [cytosol] + H2O [cytosol] + D-ribose [extracellular space] => ADP [cytosol] + H+ [cytosol] + phosphate [cytosol] + D-ribose [cytosol]
   Genes: unknown genes and SQU_RS17520) or SQU_RS17515

Subsystem: Transport, extracellular